MIT1002_intersection_SEED_model (C-CoMP-STC/GEM-mit1002): genome-scale metabolic model of Alteromonas macleodii
File MIT1002_intersection.sbml in the GitHub repository C-CoMP-STC/GEM-mit1002.

The model has 531 reactions, 642 metabolites and 332 genes. Metabolites by compartment: cytosol_0 556, extracellular_0 86.
The model file names no subsystems; reactions are grouped by the subsystem or pathway that their identifiers have in BiGG, VMH, KEGG or MetaCyc, so a group may be only a fragment of its pathway.

Subsystems (reactions, genes):
- Exchange and demand reactions: 45, 0
- Transport: 43, 0
- Purine metabolism: 41, 29
- Pyrimidine metabolism: 34, 20
- Reactions with no subsystem: 22, 22
- Glycolysis / Gluconeogenesis: 16, 17
- Glycine, serine and threonine metabolism: 16, 18
- Pentose phosphate pathway: 13, 12
- Fatty acid biosynthesis: 13, 6
- Valine, leucine and isoleucine degradation: 12, 4
- Arginine and proline metabolism: 12, 12
- Alanine, aspartate and glutamate metabolism: 12, 13
- Valine, leucine and isoleucine biosynthesis: 12, 8
- Histidine metabolism: 11, 11
- Pantothenate and CoA biosynthesis: 11, 11
- Phenylalanine, tyrosine and tryptophan biosynthesis: 11, 11
- Porphyrin and chlorophyll metabolism: 10, 9
- Folate biosynthesis: 10, 9
- Lipopolysaccharide biosynthesis: 10, 10
- Nicotinate and nicotinamide metabolism: 9, 8
- Vitamin B6 metabolism: 9, 7
- Citrate cycle (TCA cycle): 8, 8
- Propanoate metabolism: 7, 7
- Cysteine and methionine metabolism: 7, 9
- Fatty acid elongation: 6, 4
- Streptomycin biosynthesis: 6, 6
- Peptidoglycan biosynthesis: 6, 5
- Lysine biosynthesis: 6, 6
- Terpenoid backbone biosynthesis: 6, 6
- Galactose metabolism: 6, 3
- Pyruvate metabolism: 5, 6
- Pentose and glucuronate interconversions: 5, 5
- Amino sugar and nucleotide sugar metabolism: 5, 5
- Methane metabolism: 4, 3
- Glyoxylate and dicarboxylate metabolism: 4, 4
- Glutathione metabolism: 4, 6
- Tryptophan metabolism: 4, 3
- Glycerophospholipid metabolism: 4, 2
- Phenylalanine metabolism: 4, 5
- Ubiquinone and other terpenoid-quinone biosynthesis: 4, 6
- Sulfur metabolism: 3, 4
- Aminoacyl-tRNA biosynthesis: 3, 3
- One carbon pool by folate: 3, 2
- Starch and sucrose metabolism: 3, 4
- Xylene degradation: 3, 2
- D-Alanine metabolism: 3, 3
- Thiamine metabolism: 3, 3
- Nitrogen metabolism: 2, 2
- Taurine and hypotaurine metabolism: 2, 2
- Carbon fixation in photosynthetic organisms: 2, 2
- Sphingolipid metabolism: 2, 1
- Benzoate degradation: 2, 1
- Inositol phosphate metabolism: 2, 1
- Riboflavin metabolism: 2, 2
- Biotin metabolism: 2, 2
- Synthesis and degradation of ketone bodies: 2, 3
- Fatty Acid Degradation: 1, 1
- Glycerolipid metabolism: 1, 1
- superpathway of cytosolic glycolysis (plants), pyruvate dehydrogenase and TCA cycle: 1, 1
- pentose phosphate pathway (oxidative branch) I: 1, 1
- ATP biosynthesis: 1, 0
- superpathway of (Kdo)2-lipid A biosynthesis: 1, 1
- Tyrosine metabolism: 1, 1
- superpathway of chorismate metabolism: 1, 2
- Lysine degradation: 1, 0
- Chlorocyclohexane and chlorobenzene degradation: 1, 1
- Styrene degradation: 1, 1
- heterolactic fermentation: 1, 1
- lactose degradation II: 1, 1
- Lipoic acid metabolism: 1, 1
- D-Glutamine and D-glutamate metabolism: 1, 1
- beta-Alanine metabolism: 1, 1
- beta-alanine biosynthesis II: 1, 1
- L-lysine degradation VII: 1, 0
- iron reduction and absorption: 1, 0

Biomass reaction GramNegativeBiomass auto biomass: Protein biosynthesis + 0.00280616 S-Adenosyl-L-methionine + 0.211073 L-Threonine + 0.00280616 CoA + 0.0311453 phosphatidylethanolamine dioctadecanoyl + 0.0142912 dGTP + 0.0142912 dCTP + 0.00280616 TPP + 0.00280616 Mn2+ + 0.00280616 Cl- + 35.5403 H2O + 0.00280616 NAD + 0.00280616 Co2+ + 0.00280616 ACP + 0.120677 L-Tyrosine + 0.285438 L-Lysine + 0.0841036 CTP + 0.00280616 NADP + 0.00280616 BIOT + 0.00280616 K+ + 0.184355 L-Proline + 0.154519 L-Phenylalanine + 0.00280616 Calomide + DNA replication + 0.219088 L-Glutamate + 0.0792636 L-Histidine + 0.00280616 GSH + 0.241799 L-Isoleucine + 0.0761465 L-Cysteine + 0.00280616 Cu2+ + 0.246697 L-Arginine + 0.00280616 Ca2+ + 0.00280616 Riboflavin + 0.0311453 Phosphatidylglycerol dioctadecanoyl + 0.200831 L-Asparagine + 40.1102 ATP + 0.00280616 10-Formyltetrahydrofolate + 0.0908319 UTP + 0.00280616 Siroheme + 0.00280616 FMN + 0.00280616 Pyridoxal phosphate + 0.0250106 core oligosaccharide lipid A + 0.00280616 Heme + 0.00280616 2-Demethylmenaquinone 8 + 0.00280616 Sulfate + 0.179456 L-Serine + 0.00280616 Menaquinone 8 + 0.00280616 UDP-N-acetylglucosamine + 0.0177519 TTP + 0.00280616 Tetrahydrofolate + 0.00280616 Zn2+ + 0.0250106 Peptidoglycan polymer (n subunits) + 0.200831 L-Aspartate + 0.00280616 FAD + 0.135407 GTP + 0.0472019 L-Tryptophan + 0.219088 L-Glutamine + 0.00280616 Mg + 0.427934 L-Alanine + 0.0177519 dATP + 0.00280616 fe3 + 0.375389 L-Leucine + 0.00280616 Putrescine + 0.50987 Glycine + RNA transcription + 0.0311453 Stearoylcardiolipin (B. subtilis) + 0.00280616 Ubiquinone-8 + 0.00280616 Fe2+ + 0.352233 L-Valine + 0.0250106 Bactoprenyl diphosphate + 0.00280616 5-Methyltetrahydrofolate + 0.127801 L-Methionine + 0.00280616 Spermidine => 39.9972 Phosphate + 0.00280616 Dimethylbenzimidazole + 0.00280616 apo-ACP + 40 H+ + 0.0250106 Peptidoglycan polymer (n-1 subunits) + 40 ADP + Biomass + 0.00280616 Cobinamide + 0.484604 PPi